# Microbial metabolism in diverse environments - Pieris brassicae (large cabbage white)
KEGG pathway pbx01120
Organism: Pieris brassicae (large cabbage white) (Eukaryotes > Animals > Insects > Lepidoptera)
Derived from the reference map by orthology, which does not show that the pathway is active here.
Class: Pathway map

[Pentose phosphate pathway (Pentose phosphate cycle) (module M00004, complete in this genome)]
1) beta-D-Glucose 6-phosphate <=> D-Glucono-1,5-lactone 6-phosphate. beta-D-Glucose 6-phosphate + NADP+ <=> D-Glucono-1,5-lactone 6-phosphate + NADPH + H+ (R02736, EC 1.1.1.363, 1.1.1.49). Catalysed by glucose-6-phosphate 1-dehydrogenase: Zw (123710552). Alternatively: beta-D-Glucose 6-phosphate + NAD+ <=> D-Glucono-1,5-lactone 6-phosphate + NADH + H+ (R10907, EC 1.1.1.363). Catalysed by glucose-6-phosphate 1-dehydrogenase: Zw.
2) D-Glucono-1,5-lactone 6-phosphate <=> 6-Phospho-D-gluconate. D-Glucono-1,5-lactone 6-phosphate + H2O <=> 6-Phospho-D-gluconate (R02035, EC 3.1.1.31). Catalysed by 6-phosphogluconolactonase: 6pgl (123710644).
3) 6-Phospho-D-gluconate <=> D-Ribulose 5-phosphate. 6-Phospho-D-gluconate + NADP+ <=> D-Ribulose 5-phosphate + CO2 + NADPH + H+ (R01528, EC 1.1.1.44). Catalysed by 6-phosphogluconate dehydrogenase: Pgd (123719013). Alternatively: 6-Phospho-D-gluconate + NAD+ <=> D-Ribulose 5-phosphate + CO2 + NADH + H+ (R10221, EC 1.1.1.343). Catalysed by 6-phosphogluconate dehydrogenase: Pgd.
4) D-Ribulose 5-phosphate <=> D-Xylulose 5-phosphate (R01529, EC 5.1.3.1). Catalysed by ribulose-phosphate 3-epimerase: Rpe (123708328).
5) From the product of step 3: D-Ribulose 5-phosphate <=> D-Ribose 5-phosphate. D-Ribose 5-phosphate <=> D-Ribulose 5-phosphate (R01056, EC 5.3.1.6). Catalysed by ribose 5-phosphate isomerase A: Rpi (123715386).
6) D-Ribose 5-phosphate + D-Xylulose 5-phosphate <=> Sedoheptulose 7-phosphate + D-Glyceraldehyde 3-phosphate. Sedoheptulose 7-phosphate + D-Glyceraldehyde 3-phosphate <=> D-Ribose 5-phosphate + D-Xylulose 5-phosphate (R01641, EC 2.2.1.1). Catalysed by transketolase: 123714369.
7) Sedoheptulose 7-phosphate + D-Glyceraldehyde 3-phosphate <=> D-Erythrose 4-phosphate + D-Fructose 6-phosphate (R08575, EC 2.2.1.2). Catalysed by transaldolase: Taldo (123715569).
8) D-Erythrose 4-phosphate + D-Xylulose 5-phosphate <=> D-Fructose 6-phosphate + D-Glyceraldehyde 3-phosphate. D-Fructose 6-phosphate + D-Glyceraldehyde 3-phosphate <=> D-Erythrose 4-phosphate + D-Xylulose 5-phosphate (R01067, EC 2.2.1.1). Catalysed by transketolase: 123714369.
9) D-Fructose 6-phosphate <=> alpha-D-Glucose 6-phosphate. alpha-D-Glucose 6-phosphate <=> D-Fructose 6-phosphate (R13199, EC 5.3.1.9). Catalysed by glucose-6-phosphate isomerase: Pgi (123707633).
10) alpha-D-Glucose 6-phosphate <=> beta-D-Glucose 6-phosphate (R02739, EC 5.1.3.15, 5.3.1.9). Catalysed by glucose-6-phosphate 1-epimerase: 123714538; glucose-6-phosphate isomerase: Pgi.

[Reductive pentose phosphate cycle (Calvin cycle) (module M00165, partly present)]
1) CO2 + D-Ribulose 1,5-bisphosphate <=> 3-Phospho-D-glycerate. Reaction R00024. No gene is listed for this step.
2) 3-Phospho-D-glycerate <=> 3-Phospho-D-glyceroyl phosphate. ATP + 3-Phospho-D-glycerate <=> ADP + 3-Phospho-D-glyceroyl phosphate (R01512, EC 2.7.2.3). Catalysed by phosphoglycerate kinase: Pgk (123707227).
3) 3-Phospho-D-glyceroyl phosphate <=> D-Glyceraldehyde 3-phosphate. D-Glyceraldehyde 3-phosphate + Orthophosphate + NAD+ <=> 3-Phospho-D-glyceroyl phosphate + NADH + H+ (R01061, EC 1.2.1.12). Catalysed by glyceraldehyde 3-phosphate dehydrogenase (phosphorylating): 123713096.
4) D-Glyceraldehyde 3-phosphate <=> Glycerone phosphate (R01015, EC 5.3.1.1). Catalysed by triosephosphate isomerase (TIM): Tpi (123707183).
5) D-Glyceraldehyde 3-phosphate + Glycerone phosphate <=> D-Fructose 1,6-bisphosphate. D-Fructose 1,6-bisphosphate <=> Glycerone phosphate + D-Glyceraldehyde 3-phosphate (R01068, EC 4.1.2.13). Catalysed by fructose-bisphosphate aldolase, class I: 123710306, Ald1 (123712901).
6) D-Fructose 1,6-bisphosphate <=> D-Fructose 6-phosphate. D-Fructose 1,6-bisphosphate + H2O <=> D-Fructose 6-phosphate + Orthophosphate (R00762, EC 3.1.3.11). Catalysed by fructose-1,6-bisphosphatase I: fbp (123707496).
7) D-Fructose 6-phosphate + D-Glyceraldehyde 3-phosphate <=> D-Erythrose 4-phosphate + D-Xylulose 5-phosphate. Reaction R01067 (123714369), as in step 8 of module M00004.
8) D-Erythrose 4-phosphate + Glycerone phosphate <=> Sedoheptulose 1,7-bisphosphate. Sedoheptulose 1,7-bisphosphate <=> Glycerone phosphate + D-Erythrose 4-phosphate (R01829, EC 4.1.2.13). Catalysed by fructose-bisphosphate aldolase, class I: 123710306, Ald1.
9) From the product of step 7: D-Erythrose 4-phosphate + D-Fructose 6-phosphate <=> Sedoheptulose 7-phosphate + D-Glyceraldehyde 3-phosphate. Reaction R08575 (Taldo), as in step 7 of module M00004.
10) From the product of step 8: Sedoheptulose 1,7-bisphosphate <=> Sedoheptulose 7-phosphate. Reaction R01845. No gene is listed for this step.
11) Sedoheptulose 7-phosphate + D-Glyceraldehyde 3-phosphate <=> D-Ribose 5-phosphate + D-Xylulose 5-phosphate. Reaction R01641 (123714369), as in step 6 of module M00004.
12) D-Ribose 5-phosphate <=> D-Ribulose 5-phosphate. Reaction R01056 (Rpi), as in step 5 of module M00004.
13) From the product of step 11: D-Xylulose 5-phosphate <=> D-Ribulose 5-phosphate. Reaction R01529 (Rpe), as in step 4 of module M00004.
14) D-Ribulose 5-phosphate <=> D-Ribulose 1,5-bisphosphate. Reaction R01523. No gene is listed for this step.

[Further reactions]
* Acetyl-CoA <=> Malonyl-CoA. ATP + Acetyl-CoA + HCO3- <=> ADP + Orthophosphate + Malonyl-CoA (R00742, EC 6.4.1.2). Catalysed by acetyl-CoA carboxylase / biotin carboxylase 1: ACC (123717506).
* 3-Hydroxypropionyl-CoA <=> Propenoyl-CoA. 3-Hydroxypropionyl-CoA <=> Propenoyl-CoA + H2O (R03045, EC 4.2.1.17). Catalysed by enoyl-CoA hydratase: Echs1 (123712590); enoyl-CoA hydratase / long-chain 3-hydroxyacyl-CoA dehydrogenase: Mtpalpha (123711906).
* Succinate <=> Fumarate. Quinone + Succinate <=> Hydroquinone + Fumarate (R02164, EC 1.3.5.1). Catalysed by succinate dehydrogenase (ubiquinone) flavoprotein subunit: SdhA (123713177), 123718938; succinate dehydrogenase (ubiquinone) iron-sulfur subunit: 123709977, SdhB (123713682); succinate dehydrogenase (ubiquinone) cytochrome b560 subunit: 123720895; succinate dehydrogenase (ubiquinone) membrane anchor subunit: SdhD (123720700).
* Fumarate <=> (S)-Malate. (S)-Malate <=> Fumarate + H2O (R01082, EC 4.2.1.2). Catalysed by fumarate hydratase, class II: 123713993.
* Crotonoyl-CoA <=> (S)-3-Hydroxybutanoyl-CoA. (S)-3-Hydroxybutanoyl-CoA <=> Crotonoyl-CoA + H2O (R03026, EC 4.2.1.17). Catalysed by enoyl-CoA hydratase: Echs1; enoyl-CoA hydratase / long-chain 3-hydroxyacyl-CoA dehydrogenase: Mtpalpha.
* (S)-3-Hydroxybutanoyl-CoA <=> Acetoacetyl-CoA. (S)-3-Hydroxybutanoyl-CoA + NAD+ <=> Acetoacetyl-CoA + NADH + H+ (R01975, EC 1.1.1.35). Catalysed by 3-hydroxyacyl-CoA dehydrogenase: 123713118, 3HCD (123713618).
* Acetoacetyl-CoA <=> Acetyl-CoA. 2 Acetyl-CoA <=> CoA + Acetoacetyl-CoA (R00238, EC 2.3.1.9). Catalysed by acetyl-CoA C-acetyltransferase: 123710501, Acat1 (123713410).
* Pyruvate <=> Oxaloacetate. ATP + Pyruvate + HCO3- <=> ADP + Orthophosphate + Oxaloacetate (R00344, EC 6.4.1.1). Catalysed by pyruvate carboxylase: PCB (123715160).
* Oxaloacetate <=> (S)-Malate. (S)-Malate + NAD+ <=> Oxaloacetate + NADH + H+ (R00342, EC 1.1.1.37). Catalysed by malate dehydrogenase: Mdh1 (123717373); malate dehydrogenase: 123708042, 123710122, Mdh2 (123712823).
* 2-Oxoglutarate <=> Isocitrate. Isocitrate + NADP+ <=> 2-Oxoglutarate + CO2 + NADPH + H+ (R00267, EC 1.1.1.42). Catalysed by isocitrate dehydrogenase: Idh (123711210), 123717677.
* Isocitrate <=> cis-Aconitate. Isocitrate <=> cis-Aconitate + H2O (R01900, EC 4.2.1.3). Catalysed by aconitate hydratase: mAcon1 (123709128), 123714888.
* cis-Aconitate <=> Citrate. Citrate <=> cis-Aconitate + H2O (R01325, EC 4.2.1.3). Catalysed by aconitate hydratase: mAcon1, 123714888.
* Citrate <=> Acetyl-CoA. ATP + Citrate + CoA <=> ADP + Orthophosphate + Acetyl-CoA + Oxaloacetate (R00352, EC 2.3.3.8). Catalysed by ATP citrate (pro-S)-lyase: ATPCL (123717999).
* Oxaloacetate + Acetyl-CoA <=> Citrate. Citrate + CoA <=> Acetyl-CoA + H2O + Oxaloacetate (R00351, EC 2.3.3.1). Catalysed by citrate synthase: kdn (123718377).
* Isocitrate <=> Oxalosuccinate. Isocitrate + NADP+ <=> Oxalosuccinate + NADPH + H+ (R01899, EC 1.1.1.42). Catalysed by isocitrate dehydrogenase: Idh, 123717677.
* Oxalosuccinate <=> 2-Oxoglutarate. Oxalosuccinate <=> 2-Oxoglutarate + CO2 (R00268, EC 1.1.1.42). Catalysed by isocitrate dehydrogenase: Idh, 123717677.
* 2-Oxoglutarate <=> L-Glutamate. L-Glutamate + NADP+ + H2O <=> 2-Oxoglutarate + Ammonia + NADPH + H+ (R00248, EC 1.4.1.3). Catalysed by glutamate dehydrogenase (NAD(P)+): 123711853, Gdh (123714384).
* Glutaryl-CoA <=> Crotonoyl-CoA. Glutaryl-CoA + Electron-transferring flavoprotein <=> Crotonoyl-CoA + Reduced electron-transferring flavoprotein + CO2 (R02488, EC 1.3.8.6). Catalysed by glutaryl-CoA dehydrogenase: 123710336.
* Glycine <=> L-Serine. 5,10-Methylenetetrahydrofolate + Glycine + H2O <=> Tetrahydrofolate + L-Serine (R00945, EC 2.1.2.1). Catalysed by glycine hydroxymethyltransferase: Shmt (123708274).
* L-Serine <=> Hydroxypyruvate. L-Serine + Glyoxylate <=> Hydroxypyruvate + Glycine (R00588, EC 2.6.1.45). Catalysed by alanine-glyoxylate transaminase / serine-glyoxylate transaminase / serine-pyruvate transaminase: Agxt (123710329).
* Hydroxypyruvate <=> D-Glycerate. D-Glycerate + NAD+ <=> Hydroxypyruvate + NADH + H+ (R01388, EC 1.1.1.81). Catalysed by glyoxylate/hydroxypyruvate reductase: 123712859.
* D-Glycerate <=> 2-Phospho-D-glycerate. D-Glycerate + ATP <=> 2-Phospho-D-glycerate + ADP (R08572, EC 2.7.1.165). Catalysed by glycerate 2-kinase: 123720696.
* 2-Phospho-D-glycerate <=> Phosphoenolpyruvate. 2-Phospho-D-glycerate <=> Phosphoenolpyruvate + H2O (R00658, EC 4.2.1.11). Catalysed by enolase 1/2/3: Eno (123710068), 123718387.
* 5-Carboxy-2-pentenoyl-CoA <=> (3S)-3-Hydroxyadipyl-CoA. 5-Carboxy-2-pentenoyl-CoA + H2O <=> (3S)-3-Hydroxyadipyl-CoA (R06942, EC 4.2.1.17). Catalysed by enoyl-CoA hydratase: Echs1; enoyl-CoA hydratase / long-chain 3-hydroxyacyl-CoA dehydrogenase: Mtpalpha.
* (3S)-3-Hydroxyadipyl-CoA <=> 3-Oxoadipyl-CoA. (3S)-3-Hydroxyadipyl-CoA + NAD+ <=> 3-Oxoadipyl-CoA + NADH + H+ (R06941, EC 1.1.1.35). Catalysed by 3-hydroxyacyl-CoA dehydrogenase: 123713118, 3HCD.
* Oxaloacetate <=> L-Aspartate. L-Aspartate + 2-Oxoglutarate <=> Oxaloacetate + L-Glutamate (R00355, EC 2.6.1.1). Catalysed by aspartate aminotransferase, cytoplasmic: Got1 (123708454); aspartate aminotransferase, mitochondrial: Got2 (123707281).
* Pyruvate <=> L-Alanine. L-Alanine + 2-Oxoglutarate <=> Pyruvate + L-Glutamate (R00258, EC 2.6.1.2). Catalysed by alanine transaminase: 123715533.
* Acetate <=> Acetyl-CoA. ATP + Acetate + CoA <=> AMP + Diphosphate + Acetyl-CoA (R00235, EC 6.2.1.1). Catalysed by acetyl-CoA synthetase: AcCoAS (123718529).
* Formate + Tetrahydrofolate <=> 10-Formyltetrahydrofolate. Tetrahydrofolate + Formate + ATP <=> ADP + Orthophosphate + 10-Formyltetrahydrofolate (R00943, EC 6.3.4.3). Catalysed by methylenetetrahydrofolate dehydrogenase (NADP+) / methenyltetrahydrofolate cyclohydrolase / formyltetrahydrofolate synthetase: pug (123711440).
* 10-Formyltetrahydrofolate <=> 5,10-Methenyltetrahydrofolate. 5,10-Methenyltetrahydrofolate + H2O <=> 10-Formyltetrahydrofolate + H+ (R01655, EC 3.5.4.9). Catalysed by methylenetetrahydrofolate dehydrogenase (NADP+) / methenyltetrahydrofolate cyclohydrolase / formyltetrahydrofolate synthetase: pug.
* 5,10-Methenyltetrahydrofolate <=> 5,10-Methylenetetrahydrofolate. 5,10-Methylenetetrahydrofolate + NADP+ <=> 5,10-Methenyltetrahydrofolate + NADPH (R01220, EC 1.5.1.5). Catalysed by methylenetetrahydrofolate dehydrogenase (NADP+) / methenyltetrahydrofolate cyclohydrolase / formyltetrahydrofolate synthetase: pug.
* (2R)-3-Sulfolactate <=> 3-Sulfopyruvate. (2R)-3-Sulfolactate + NAD+ <=> 3-Sulfopyruvate + NADH + H+ (R07136, EC 1.1.1.37). Catalysed by malate dehydrogenase: Mdh1; malate dehydrogenase: 123708042, 123710122, Mdh2.
* 3-Oxopropanoate <=> Acetyl-CoA. 3-Oxopropanoate + CoA + NAD+ <=> Acetyl-CoA + CO2 + NADH + H+ (R00705, EC 1.2.1.18, 1.2.1.27). Catalysed by malonate-semialdehyde dehydrogenase (acetylating) / methylmalonate-semialdehyde dehydrogenase: 123707328.
* 3-Oxopropanoate <=> Acetyl-CoA. 3-Oxopropanoate + CoA + NADP+ <=> Acetyl-CoA + CO2 + NADPH + H+ (R00706, EC 1.2.1.18). Catalysed by malonate-semialdehyde dehydrogenase (acetylating) / methylmalonate-semialdehyde dehydrogenase: 123707328.
* D-Fructose 6-phosphate <=> D-Fructose 1,6-bisphosphate. ATP + D-Fructose 6-phosphate <=> ADP + D-Fructose 1,6-bisphosphate (R00756, EC 2.7.1.11). Catalysed by 6-phosphofructokinase 1: Pfk (123716067).
* (S)-Malate <=> Pyruvate + CO2. (S)-Malate + NADP+ <=> Pyruvate + CO2 + NADPH + H+ (R00216, EC 1.1.1.40). Catalysed by malate dehydrogenase (oxaloacetate-decarboxylating)(NADP+): 123708937, 123714129, Men-b (123714748).
* Sulfate <=> Adenylyl sulfate. ATP + Sulfate <=> Diphosphate + Adenylyl sulfate (R00529, EC 2.7.7.4). Catalysed by 3'-phosphoadenosine 5'-phosphosulfate synthase: Papss (123708526).
* Adenylyl sulfate <=> 3'-Phosphoadenylyl sulfate. ATP + Adenylyl sulfate <=> ADP + 3'-Phosphoadenylyl sulfate (R00509, EC 2.7.1.25). Catalysed by 3'-phosphoadenosine 5'-phosphosulfate synthase: Papss.
* Acetaldehyde <=> Acetate. Acetaldehyde + NAD+ + H2O <=> Acetate + NADH + H+ (R00710, EC 1.2.1.3). Catalysed by aldehyde dehydrogenase (NAD+): 123706984, 123707289, 123717174, 123717275, 123717276; aldehyde dehydrogenase family 7 member A1: Aldh7A1 (123720074).
* Acetaldehyde <=> Acetate. Acetaldehyde + NADP+ + H2O <=> Acetate + NADPH + H+ (R00711, EC 1.2.1.5). Catalysed by aldehyde dehydrogenase (NAD(P)+): Aldh-III (123712786).
* Glycolate <=> Glyoxylate. Glycolate + NADP+ <=> Glyoxylate + NADPH + H+ (R00465, EC 1.1.1.79). Catalysed by glyoxylate/hydroxypyruvate reductase: 123712859.
* Glycolate <=> Glyoxylate. Glycolate + Oxygen <=> Glyoxylate + Hydrogen peroxide (R00475, EC 1.1.3.15). Catalysed by (S)-2-hydroxy-acid oxidase: Hao (123717852).
* 3-Hydroxypropanoate <=> 3-Oxopropanoate. 3-Hydroxypropanoate + NAD+ <=> 3-Oxopropanoate + NADH + H+ (R01608, EC 1.1.1.59). Catalysed by 3-hydroxyisobutyrate/3-hydroxypropionate dehydrogenase: hibadh (123708553).
* Succinate <=> Succinyl-CoA. ITP + Succinate + CoA <=> IDP + Orthophosphate + Succinyl-CoA (R00727, EC 6.2.1.4). Catalysed by succinyl-CoA synthetase alpha subunit: Scsalpha1 (123710246); succinyl-CoA synthetase beta subunit: ScsbetaG (123707457), ScsbetaA (123717758).
* Fumarate + Acetoacetate <=> 4-Fumarylacetoacetate. Acetoacetate + Fumarate <=> 4-Fumarylacetoacetate + H2O (R01364, EC 3.7.1.2). Catalysed by fumarylacetoacetase: Faa (123713868).
* Pyruvate <=> Phosphoenolpyruvate. ATP + Pyruvate <=> ADP + Phosphoenolpyruvate (R00200, EC 2.7.1.40). Catalysed by pyruvate kinase: 123707666, 123711433.
* Pyruvate <=> Acetyl-CoA. Pyruvate + CoA + NAD+ <=> Acetyl-CoA + CO2 + NADH + H+ (R00209, EC 1.2.1.104). Catalysed by pyruvate dehydrogenase E1 component subunit alpha: L(b002) (123711223); pyruvate dehydrogenase E1 component subunit beta: Pdhb (123712370); dihydrolipoyl dehydrogenase: DLDH (123709009); pyruvate dehydrogenase E2 component (dihydrolipoyllysine-residue acetyltransferase): muc (123708517).
* Succinate semialdehyde <=> Succinate. Succinate semialdehyde + NAD+ + H2O <=> Succinate + NADH + H+ (R00713, EC 1.2.1.24). Catalysed by succinate-semialdehyde dehydrogenase: Ssadh (123713675).
* Oxaloacetate <=> Phosphoenolpyruvate. GTP + Oxaloacetate <=> GDP + Phosphoenolpyruvate + CO2 (R00431, EC 4.1.1.32). Catalysed by phosphoenolpyruvate carboxykinase (GTP): 123707563.
* Oxaloacetate <=> Phosphoenolpyruvate. ITP + Oxaloacetate <=> IDP + Phosphoenolpyruvate + CO2 (R00726, EC 4.1.1.32). Catalysed by phosphoenolpyruvate carboxykinase (GTP): 123707563.
* L-Glutamate <=> L-Glutamine. 2 L-Glutamate + NAD+ <=> L-Glutamine + 2-Oxoglutarate + NADH + H+ (R00093, EC 1.4.1.14). Catalysed by glutamate synthase (NADH): Gogat (123714623).
* L-Glutamate <=> 2-Oxoglutarate. L-Glutamate + NAD+ + H2O <=> 2-Oxoglutarate + Ammonia + NADH + H+ (R00243, EC 1.4.1.3). Catalysed by glutamate dehydrogenase (NAD(P)+): 123711853, Gdh.
* 2-Oxoglutarate <=> Succinyl-CoA. 2-Oxoglutarate + CoA + NAD+ <=> Succinyl-CoA + CO2 + NADH + H+ (R08549, EC 1.2.1.105). Catalysed by 2-oxoglutarate dehydrogenase E1 component: Nc73EF (123707522), 123708834; dihydrolipoyl dehydrogenase: DLDH; 2-oxoglutarate dehydrogenase E2 component (dihydrolipoamide succinyltransferase): 123716205, 123718061.
* L-Glutamate <=> 4-Aminobutanoate. L-Glutamate <=> 4-Aminobutanoate + CO2 (R00261, EC 4.1.1.15). Catalysed by glutamate decarboxylase: Gad1 (123717583).
* 4-Aminobutanoate <=> Succinate semialdehyde. 4-Aminobutanoate + 2-Oxoglutarate <=> Succinate semialdehyde + L-Glutamate (R01648, EC 2.6.1.19). Catalysed by 4-aminobutyrate aminotransferase / (S)-3-amino-2-methylpropionate transaminase: Gabat (123710576).
* L-Glutamate <=> L-Glutamyl-tRNA(Glu). tRNA(Glu) + L-Glutamate + ATP <=> L-Glutamyl-tRNA(Glu) + Diphosphate + AMP (R05578, EC 6.1.1.17). Catalysed by glutamyl-tRNA synthetase: GluRS-m (123707962); bifunctional glutamyl/prolyl-tRNA synthetase: GluProRS (123716008).
* Porphobilinogen <=> Hydroxymethylbilane. 4 Porphobilinogen + H2O <=> Hydroxymethylbilane + 4 Ammonia (R00084, EC 2.5.1.61). Catalysed by hydroxymethylbilane synthase: l(3)02640 (123720021).
* Isocitrate <=> 2-Oxoglutarate. Isocitrate + NAD+ <=> 2-Oxoglutarate + CO2 + NADH + H+ (R00709, EC 1.1.1.41). Catalysed by isocitrate dehydrogenase (NAD+): Idh3a (123706899), Idh3b (123711532), Idh3g (123717150).
* 3-Phospho-D-glycerate <=> 3-Phosphonooxypyruvate. 3-Phospho-D-glycerate + NAD+ <=> 3-Phosphonooxypyruvate + NADH + H+ (R01513, EC 1.1.1.95). Catalysed by D-3-phosphoglycerate dehydrogenase / 2-oxoglutarate reductase: 123718899.
* D-Ribose 5-phosphate <=> 5-Phospho-alpha-D-ribose 1-diphosphate. ATP + D-Ribose 5-phosphate <=> AMP + 5-Phospho-alpha-D-ribose 1-diphosphate (R01049, EC 2.7.6.1). Catalysed by ribose-phosphate pyrophosphokinase: 123706946, Prps (123707251).
* L-2-Aminoadipate 6-semialdehyde <=> L-2-Aminoadipate. L-2-Aminoadipate 6-semialdehyde + NAD+ + H2O <=> L-2-Aminoadipate + NADH + H+ (R03102, EC 1.2.1.31). Catalysed by aldehyde dehydrogenase family 7 member A1: Aldh7A1.
* L-2-Aminoadipate 6-semialdehyde <=> L-2-Aminoadipate. L-2-Aminoadipate 6-semialdehyde + NADP+ + H2O <=> L-2-Aminoadipate + NADPH + H+ (R03103, EC 1.2.1.31). Catalysed by aldehyde dehydrogenase family 7 member A1: Aldh7A1.
* Hydrogen sulfide + O-Acetyl-L-serine <=> Acetate + L-Cysteine. O-Acetyl-L-serine + Hydrogen sulfide <=> L-Cysteine + Acetate (R00897, EC 2.5.1.47). Catalysed by cysteine synthase: 123710302, 123710401, 123710435.
* L-Serine <=> 5,10-Methylenetetrahydromethanopterin. L-Serine + 5,6,7,8-Tetrahydromethanopterin <=> 5,10-Methylenetetrahydromethanopterin + Glycine + H2O (R09099, EC 2.1.2.1). Catalysed by glycine hydroxymethyltransferase: Shmt.
* 2-Phospho-D-glycerate <=> 3-Phospho-D-glycerate (R01518, EC 5.4.2.11). Catalysed by 2,3-bisphosphoglycerate-dependent phosphoglycerate mutase: Pglym (123709861).
* alpha-D-Glucose 6-phosphate <=> beta-D-Fructose 6-phosphate (R02740, EC 5.3.1.9). Catalysed by glucose-6-phosphate isomerase: Pgi.
* Homogentisate <=> 4-Maleylacetoacetate. Homogentisate + Oxygen <=> 4-Maleylacetoacetate (R02519, EC 1.13.11.5). Catalysed by homogentisate 1,2-dioxygenase: hgo (123713509).
* 4-Maleylacetoacetate <=> 4-Fumarylacetoacetate (R03181, EC 5.2.1.2). Catalysed by maleylacetoacetate isomerase: GSTz2 (123707656), GSTz1 (123716439).
* S-(Hydroxymethyl)glutathione <=> S-Formylglutathione. S-(Hydroxymethyl)glutathione + NAD+ <=> S-Formylglutathione + NADH + H+ (R06983, EC 1.1.1.284). Catalysed by S-(hydroxymethyl)glutathione dehydrogenase / alcohol dehydrogenase: Fdh (123715298).
* S-Formylglutathione <=> Formate. S-Formylglutathione + H2O <=> Formate + Glutathione (R00527, EC 3.1.2.12). Catalysed by S-formylglutathione hydrolase: 123707233.
* Xanthine <=> Urate. Xanthine + NAD+ + H2O <=> Urate + NADH + H+ (R02103, EC 1.17.1.4). Catalysed by xanthine dehydrogenase/oxidase: 123708067, ry (123708311), 123708957, 123710387, 123711913, 123713437.
* Urate <=> 5-Hydroxyisourate. Urate + Oxygen + H2O <=> 5-Hydroxyisourate + Hydrogen peroxide (R02106, EC 1.7.3.3). Catalysed by urate oxidase: Uro (123708860).
* 5-Hydroxyisourate <=> 5-Hydroxy-2-oxo-4-ureido-2,5-dihydro-1H-imidazole-5-carboxylate. 5-Hydroxyisourate + H2O <=> 5-Hydroxy-2-oxo-4-ureido-2,5-dihydro-1H-imidazole-5-carboxylate (R06601, EC 3.5.2.17). Catalysed by 5-hydroxyisourate hydrolase: 123711402.
* (S)-Allantoin <=> Allantoate. (S)-Allantoin + H2O <=> Allantoate (R02425, EC 3.5.2.5). Catalysed by allantoinase: 123710628, 123711322.
* Allantoate <=> (S)-Ureidoglycolate + Urea. Allantoate + H2O <=> (S)-Ureidoglycolate + Urea (R02422, EC 3.5.3.4). Catalysed by allantoicase: 123711326.
* Ammonia <=> L-Glutamine. ATP + L-Glutamate + Ammonia <=> ADP + Orthophosphate + L-Glutamine (R00253, EC 6.3.1.2). Catalysed by glutamine synthetase: 123707309, 123718498, 123718552, 123720228, 123720639.
* 1,3,7-Trimethyluric acid <=> 3,6,8-Trimethylallantoin. 1,3,7-Trimethyluric acid + Oxygen + 2 H2O <=> 3,6,8-Trimethylallantoin + CO2 + Hydrogen peroxide (R07981, EC 1.7.3.3). Catalysed by urate oxidase: Uro.
* 3'-Phosphoadenylyl sulfate <=> Adenylyl sulfate. 3'-Phosphoadenylyl sulfate + H2O <=> Adenylyl sulfate + Orthophosphate (R00508, EC 3.1.3.7). Catalysed by 3'(2'), 5'-bisphosphate nucleotidase: 123716148; Golgi-resident PAP phosphatase: 123714812.
* Sulfite <=> Sulfate. Sulfite + Oxygen + H2O <=> Sulfate + Hydrogen peroxide (R00533, EC 1.8.3.1). Catalysed by sulfite oxidase: shop (123713948).
* Hydrogen sulfide <=> S-Sulfanylglutathione. Hydrogen sulfide + Glutathione + Quinone <=> S-Sulfanylglutathione + Hydroquinone (R11929, EC 1.8.5.8). Catalysed by eukaryotic sulfide quinone oxidoreductase: Sqor (123708011), 123708012.
* S-Sulfanylglutathione <=> Sulfite. S-Sulfanylglutathione + Oxygen + H2O <=> Glutathione + Sulfite (R08678, EC 1.13.11.18). Catalysed by sulfur dioxygenase: 123714575.
* Methanethiol <=> Hydrogen sulfide. Methanethiol + Oxygen + H2O <=> Hydrogen sulfide + Formaldehyde + Hydrogen peroxide (R01851, EC 1.8.3.4). Catalysed by methanethiol oxidase: 123710091.
* D-Glucose 1-phosphate <=> UDP-glucose. UTP + D-Glucose 1-phosphate <=> Diphosphate + UDP-glucose (R00289, EC 2.7.7.9). Catalysed by UTP--glucose-1-phosphate uridylyltransferase: UGP (123710445).
* UDP-glucose <=> UDP-glucuronate. UDP-glucose + H2O + 2 NAD+ <=> UDP-glucuronate + 2 NADH + 2 H+ (R00286, EC 1.1.1.22). Catalysed by UDPglucose 6-dehydrogenase: sgl (123718099).
* O-Phospho-L-serine <=> L-Serine. O-Phospho-L-serine + H2O <=> L-Serine + Orthophosphate (R00582, EC 3.1.3.3). Catalysed by phosphoserine phosphatase: aay (123709349).
* Ethanol <=> Acetaldehyde. Ethanol + NADP+ <=> Acetaldehyde + NADPH + H+ (R00746, EC 1.1.1.2). Catalysed by alcohol dehydrogenase (NADP+): 123716501, 123716707.
* Ethanol <=> Acetaldehyde. Ethanol + NAD+ <=> Acetaldehyde + NADH + H+ (R00754, EC 1.1.1.1). Catalysed by S-(hydroxymethyl)glutathione dehydrogenase / alcohol dehydrogenase: Fdh.
* D-Fructose 1-phosphate <=> Glycerone phosphate. D-Fructose 1-phosphate <=> Glycerone phosphate + D-Glyceraldehyde (R02568, EC 4.1.2.13). Catalysed by fructose-bisphosphate aldolase, class I: 123710306, Ald1.
* alpha-D-Glucose <=> beta-D-Glucose (R01602, EC 5.1.3.3). Catalysed by aldose 1-epimerase: 123711667.
* beta-D-Glucose <=> beta-D-Glucose 6-phosphate. ATP + beta-D-Glucose <=> ADP + beta-D-Glucose 6-phosphate (R01600, EC 2.7.1.1). Catalysed by hexokinase: 123710807, Hex-A (123712986), 123719054.
* beta-D-Glucose <=> beta-D-Glucose 6-phosphate. beta-D-Glucose + ADP <=> beta-D-Glucose 6-phosphate + AMP (R09086, EC 2.7.1.147). Catalysed by ADP-dependent glucokinase: 123713242.
* alpha-D-Glucose <=> alpha-D-Glucose 6-phosphate. ATP + alpha-D-Glucose <=> ADP + alpha-D-Glucose 6-phosphate (R01786, EC 2.7.1.1). Catalysed by hexokinase: 123710807, Hex-A, 123719054.
* alpha-D-Glucose <=> alpha-D-Glucose 6-phosphate. alpha-D-Glucose + ADP <=> alpha-D-Glucose 6-phosphate + AMP (R09085, EC 2.7.1.147). Catalysed by ADP-dependent glucokinase: 123713242.
* D-Glucose 1-phosphate <=> alpha-D-Glucose 6-phosphate (R00959, EC 5.4.2.2). Catalysed by phosphoglucomutase: Pgm1 (123713384); phosphoglucomutase / phosphopentomutase: Pgm2a (123708730).
* Butanoyl-CoA <=> Crotonoyl-CoA. Butanoyl-CoA + FAD <=> FADH2 + Crotonoyl-CoA (R01175, EC 1.3.8.1). Catalysed by butyryl-CoA dehydrogenase: Arc42 (123709679).
* Benzoyl phosphate <=> Benzoate. Benzoyl phosphate + H2O <=> Benzoate + Orthophosphate (R01421, EC 3.6.1.7). Catalysed by acylphosphatase: 123708427, 123709367, 123720896.
* Pyridoxamine <=> Pyridoxal. Pyridoxamine + H2O + Oxygen <=> Pyridoxal + Ammonia + Hydrogen peroxide (R01710, EC 1.4.3.5). Catalysed by pyridoxamine 5'-phosphate oxidase: Pnpo (123709754).
* Pyridoxine <=> Pyridoxal. Pyridoxine + Oxygen <=> Pyridoxal + Hydrogen peroxide (R01711, EC 1.4.3.5). Catalysed by pyridoxamine 5'-phosphate oxidase: Pnpo.
* L-Threonine <=> Glycine. L-Threonine <=> Glycine + Acetaldehyde (R00751, EC 4.1.2.48). Catalysed by threonine aldolase: 123712648.
* (S)-Lactate <=> Pyruvate. (S)-Lactate + NAD+ <=> Pyruvate + NADH + H+ (R00703, EC 1.1.1.27). Catalysed by L-lactate dehydrogenase: Ldh (123718829).
* 6-Hydroxyhexanoic acid <=> Adipate semialdehyde. 6-Hydroxyhexanoic acid + NADP+ <=> Adipate semialdehyde + NADPH + H+ (R05231, EC 1.1.1.2). Catalysed by alcohol dehydrogenase (NADP+): 123716501, 123716707.
* 3-Hydroxy-3-(4-methylpent-3-en-1-yl)glutaryl-CoA <=> 7-Methyl-3-oxo-6-octenoyl-CoA. 3-Hydroxy-3-(4-methylpent-3-en-1-yl)glutaryl-CoA <=> 7-Methyl-3-oxo-6-octenoyl-CoA + Acetate (R08090, EC 4.1.3.4). Catalysed by hydroxymethylglutaryl-CoA lyase: Hmgc (123716687).
* 3-Hydroxy-5-methylhex-4-enoyl-CoA <=> 5-Methyl-3-oxo-4-hexenoyl-CoA. 3-Hydroxy-5-methylhex-4-enoyl-CoA + NAD+ <=> 5-Methyl-3-oxo-4-hexenoyl-CoA + NADH + H+ (R08094, EC 1.1.1.35). Catalysed by 3-hydroxyacyl-CoA dehydrogenase: 123713118, 3HCD.
* O-Phospho-L-serine <=> 3-Phosphonooxypyruvate. O-Phospho-L-serine + 2-Oxoglutarate <=> 3-Phosphonooxypyruvate + L-Glutamate (R04173, EC 2.6.1.52). Catalysed by phosphoserine aminotransferase: Psat1 (123710572).
* Chloroacetaldehyde <=> Chloroacetic acid. Chloroacetaldehyde + NAD+ + H2O <=> Chloroacetic acid + NADH + H+ (R05286, EC 1.2.1.3). Catalysed by aldehyde dehydrogenase (NAD+): 123706984, 123707289, 123717174, 123717275, 123717276.
* trans-3-Chloro-2-propene-1-ol <=> trans-3-Chloroallyl aldehyde. trans-3-Chloro-2-propene-1-ol + NAD+ <=> trans-3-Chloroallyl aldehyde + NADH + H+ (R05233, EC 1.1.1.1). Catalysed by S-(hydroxymethyl)glutathione dehydrogenase / alcohol dehydrogenase: Fdh.
* trans-3-Chloroallyl aldehyde <=> trans-3-Chloroacrylic acid. trans-3-Chloroallyl aldehyde + H2O <=> trans-3-Chloroacrylic acid + 2 H+ (R05237, EC 1.2.1.3). Catalysed by aldehyde dehydrogenase (NAD+): 123706984, 123707289, 123717174, 123717275, 123717276.
* cis-3-Chloro-2-propene-1-ol <=> cis-3-Chloroallyl aldehyde. cis-3-Chloro-2-propene-1-ol + NAD+ <=> cis-3-Chloroallyl aldehyde + NADH + H+ (R05234, EC 1.1.1.1). Catalysed by S-(hydroxymethyl)glutathione dehydrogenase / alcohol dehydrogenase: Fdh.
* cis-3-Chloroallyl aldehyde <=> cis-3-Chloroacrylic acid. cis-3-Chloroallyl aldehyde + H2O <=> cis-3-Chloroacrylic acid + 2 H+ (R05238, EC 1.2.1.3). Catalysed by aldehyde dehydrogenase (NAD+): 123706984, 123707289, 123717174, 123717275, 123717276.
* Phenylacetaldehyde <=> Phenylacetic acid. Phenylacetaldehyde + NAD+ + H2O <=> Phenylacetic acid + NADH + H+ (R02536, EC 1.2.1.5). Catalysed by aldehyde dehydrogenase (NAD(P)+): Aldh-III.
* Phenylacetaldehyde <=> Phenylacetic acid. Phenylacetaldehyde + NADP+ + H2O <=> Phenylacetic acid + NADPH + H+ (R02537, EC 1.2.1.5). Catalysed by aldehyde dehydrogenase (NAD(P)+): Aldh-III.
* 1-Hydroxymethylnaphthalene <=> 1-Naphthaldehyde. 1-Hydroxymethylnaphthalene + NAD+ <=> 1-Naphthaldehyde + NADH + H+ (R06917, EC 1.1.1.1). Catalysed by S-(hydroxymethyl)glutathione dehydrogenase / alcohol dehydrogenase: Fdh.
* (2-Naphthyl)methanol <=> 2-Naphthaldehyde. (2-Naphthyl)methanol + NAD+ <=> 2-Naphthaldehyde + NADH + H+ (R06927, EC 1.1.1.1). Catalysed by S-(hydroxymethyl)glutathione dehydrogenase / alcohol dehydrogenase: Fdh.
* L-Fuconate <=> 2-Dehydro-3-deoxy-L-fuconate. L-Fuconate <=> 2-Dehydro-3-deoxy-L-fuconate + H2O (R03688, EC 4.2.1.68). Catalysed by L-fuconate dehydratase: 123716592.

[Other genes on the map]
* Amacr (123706907): alpha-methylacyl-CoA racemase [K01796; EC 5.1.99.4]

[Modules complete in this genome]
* Pentose phosphate pathway (Pentose phosphate cycle) (M00004)
* Pentose phosphate pathway, oxidative phase, glucose-6P => ribulose-5P (M00006)
* Pentose phosphate pathway, non-oxidative phase, fructose-6P => ribose-5P (M00007)
